One subsystem of Stanieria-Cyanosphaera (paromita98/RECONSTRUCTION-OF-GENOME-SCALE-METABOLIC-MODEL), a genome-scale metabolic model of Stanieria cyanosphaera: 3 reactions and 3 genes.

1. L-Glutamine amidohydrolase, EC 3.5.1.38, 3.5.1.2
   H2O + L-Glutamine -> NH3 + L-Glutamate  (cytosol)
   Genes: NC_019748_1_2334683_2334000 and NC_019748_1_3647630_3648247
   KEGG R00256; MetaNetX MNXR100030

2. L-Glutamate:tRNA(Glu) ligase (AMP-forming), EC 6.1.1.17
   ATP + L-Glutamate + tRNA-Glu -> PPi + H+ + AMP + L-Glutamyl-tRNA-Glu  (cytosol)
   Genes: NC_019748_1_935590_934232
   KEGG R05578; MetaNetX MNXR100295

3. D-Glutamine amidohydrolase, EC 3.5.1.38, 3.5.1.2
   H2O + D-Glutamine -> NH3 + D-Glutamate  (cytosol)
   Genes: NC_019748_1_2334683_2334000 and NC_019748_1_3647630_3648247
   KEGG R01579; MetaNetX MNXR107063

Subsystem: glutaminyl-tRNAgln biosynthesis via transamidation